400673.7 (emmamglass/PATHGENN): Reactions with no subsystem
Organism: Legionella pneumophila str. Corby
102 reactions and 135 genes.
Gene identifiers with a prefix, such as lpc:LPC_0375, appear to be sequence matches in KEGG and can belong to other species.

1. ATP:N-acetyl-D-glucosamine 1-phosphotransferase, EC 2.7.1.162
   N-Acetyl-beta-D-glucosamine + ATP ⇌ 2-acetamido-2-deoxy-1-O-phosphonato-alpha-D-glucopyranose + ADP + H+  (cytosol)
   Genes: lpc:LPC_0375 or ngl:RG1141_CH40130

2. Pled, EC 2.7.7.65
   2 GTP ⇌ cdiGMP + 2 PPi + 2 H+  (cytosol)
   Genes: can:Cyan10605_3168 or vai:BU251_08530 or gba:J421_2715 or slac:SKTS_20840 or bmh:BMWSH_4307 or mhor:MSHOH_2111 or gsk:KN400_3320 or gen:GM3709_169 or chiz:HQ393_13125 or tmo:TMO_2559 or azi:AzCIB_3167 or arp:NIES39_C01090 or has:Halsa_0198 or masw:AM586_12005 or oac:Oscil6304_3421 or sdr:SCD_n01506

3. Phosphodiesterase (Misleading), EC 3.1.4.52
   H2O + cdiGMP ⇌ 5'-Phosphoguanylyl(3'->5')guanosine + H+  (cytosol)
   Genes: setc:CFSAN001921_24510 or efe:EFER_1580 or gxl:H845_1457

4. precorrin-6Y C5,15-methyltransferase (decarboxylating), EC 2.1.1.132
   Cobalt-precorrin 6B + 2 S-Adenosyl-L-methionine ⇌ Cobalt-precorrin 8 + CO2 + 2 S-Adenosyl-homocysteine + H+  (cytosol)
   Genes: pbq:C3V37_02295

5. S-adenosyl-L-methionine:tRNA 5-methylaminomethyl-2-thiouridinemethyltransferase, EC 2.1.1.61
   tRNA containing 5-aminomethyl-2-thiouridine + S-Adenosyl-L-methionine ⇌ tRNA containing 5-methylaminomethyl-2-thiouridylate + S-Adenosyl-homocysteine + H+  (cytosol)
   Genes: lpc:LPC_0953

6. Cytochrome C Oxidase, EC 1.7.2.1, 1.9.3.1
   4 Cytochrome c2+ + O2 + 4 H+ ⇌ 4 Cytochrome c3+ + 2 H2O  (cytosol)
   Genes: lpc:LPC_3196 or lpc:LPC_3193 or lpc:LPC_3195 or hhy:Halhy_4875 or rhj:HZY79_01585

7. (FeFe)-hydrogenase, EC 1.12.7.2, 1.12.99.-
   2 Reducedferredoxin + 2 H+ ⇌ 2 Oxidizedferredoxin + H2  (cytosol)
   Genes: mfs:MFS40622_0212 or thg:TCELL_1277 or emi:Emin_1130 or barc:AOA65_1722

8. 2-oxoglutarate synthase, EC 1.2.7.3
   CO2 + H+ + Succinyl-CoA + Reducedferredoxin ⇌ CoA + 2-Oxoglutarate + Oxidizedferredoxin  (cytosol)
   Genes: lpc:LPC_2341 or lpc:LPC_2342

9. Zeta Carotene Hydrogen Donor Oxygen Oxidoreductase
   Neurosporene + H2 → zeta-Carotene  (cytosol)
   Genes: afl:Aflv_2200

10. Monocarboxylic acid amide amidohydrolase, EC 3.5.1.4
   Monocarboxylic acid amide + H2O ⇌ Carboxylic acid + NH3  (cytosol)
   Genes: lpc:LPC_3137 or vei:Veis_0353 or lpc:LPC_1824 or lagg:B0E33_10030

11. glutathione-disulfide reductase, EC 1.8.1.7
   NADH + H+ + Oxidized glutathione ⇌ NAD + 2 GSH  (cytosol)
   Genes: llm:llmg_2331 or lpc:LPC_2724 or mzh:Mzhil_1631

12. N-Acetylmuramoyl-Ala amidohydrolase, EC 3.5.1.28
   N-Acetylmuramoyl-Ala + H2O ⇌ N-Acetyl-D-muramoate + L-Alanine  (cytosol)
   Genes: dni:HX89_04425 or pei:H9L10_09515 or bmay:A7X70_03140 or serw:FY030_05705 or fbe:FF125_08875 or lpc:LPC_0437 or vcy:IX92_13820 or brr:C1N80_05275 or ssr:SALIVB_1124

13. Protein biosynthesis
   0.5 L-Alanine + 0.25 L-Arginine + 0.5 L-Asparagine + 0.5 L-Aspartate + 0.05 L-Cysteine + 0.25 L-Glutamine + 0.5 L-Glutamate + 0.5 Glycine + 0.05 L-Histidine + 0.5 L-Isoleucine + 0.5 L-Leucine + 0.5 L-Lysine + 0.25 L-Methionine + 0.5 L-Phenylalanine + 0.25 L-Proline + 0.5 L-Serine + 0.5 L-Threonine + 0.05 L-Tryptophan + 0.25 L-Tyrosine + 0.5 L-Valine + H2O + 20 ATP → Protein biosynthesis + 20 ADP + 20 Phosphate  (cytosol)

14. Biomass Reaction
   0.4 Protein biosynthesis + 0.15 RNA transcription + 0.05 DNA replication + 0.05 Lipid + 0.2 Cofactor Pool + 20 H2O + 20 ATP → Biomass + 20 ADP + 20 Phosphate  (cytosol)

15. acetyl-[acyl-carrier-protein]: malonateS-[acyl-carrier-protein]transferase, EC 2.3.1.187
   Malonate + Acetyl-ACP + H+ ⇌ Malonyl-acyl-carrierprotein- + Acetate  (cytosol)
   Genes: lpc:LPC_2050

16. O3-Acetyl-L-serine acetate-lyase (adding hydrogen sulfide), EC 2.5.1.47, 2.5.1.49
   O-Acetyl-L-serine + H2S2O3 + trdrd ⇌ Acetate + H+ + Sulfite + L-Cysteine + trdox  (cytosol)
   Genes: pfla:Pflav_073950 or lpc:LPC_3266

17. Hydrogen Sulfide Nadp Oxidoreductase
   3 H2O + NADP + H2S ⇌ NADPH + 5 H+ + Sulfite  (cytosol)
   Genes: dpg:DESPIGER_1696 or sauo:BV401_40730

18. Fatty Acid Biosynthesis (N-C18:0)
   16 NADPH + 15 H+ + Acetoacetyl-ACP + 7 Malonyl-acyl-carrierprotein- → Octadecanoyl-ACP + 8 H2O + 16 NADP + 7 CO2 + 7 ACP  (cytosol)

19. glycerol-3-phosphate acyltransferase (C18:0), EC 2.3.1.15
   H+ + Glycerol-3-phosphate + Octadecanoyl-ACP → 1-octadecanoyl-sn-glycerol 3-phosphate + ACP  (cytosol)

20. 1-octadecanoyl-sn-glycerol 3-phosphate O-acyltransferase (n-C18:0), EC 2.3.1.51
   1-octadecanoyl-sn-glycerol 3-phosphate + 2 H+ + Octadecanoyl-ACP → 1,2-dioctadecanoyl-sn-glycerol 3-phosphate + ACP  (cytosol)

21. CDP-diacylglycerol synthetase (n-C18:0), EC 2.7.7.41
   1,2-dioctadecanoyl-sn-glycerol 3-phosphate + CTP → CDP-1,2-dioctadecanoylglycerol + PPi + H+  (cytosol)

22. Phosphatidylglycerol synthase (n-C18:0), EC 2.7.8.5
   Glycerol-3-phosphate + CDP-1,2-dioctadecanoylglycerol → CMP + Phosphatidylglycerophosphate dioctadecanoyl  (cytosol)

23. phosphatidylglycerol phosphate phosphatase (n-C18:0), EC 3.1.3.27
   Phosphatidylglycerophosphate dioctadecanoyl + H2O → Phosphate + H+ + Phosphatidylglycerol dioctadecanoyl  (cytosol)

24. Lipid composition
   0.005 Phosphatidylglycerophosphate ditetradecanoyl + 0.005 Phosphatidylglycerophosphate dihexadecanoyl + 0.005 Phosphatidylglycerol dioctadecanoyl + 0.005 Diglucosyl-1,2 dipalmitoylglycerol + 0.005 Diglucosyl-1,2 dimyristoylglycerol + 0.005 Monoglucosyl-1,2 dipalmitoylglycerol + 0.005 Monoglucosyl-1,2 dimyristoylglycerol → Lipid  (cytosol)

25. 3'(2'),5'-BISPHOSPHATE-NUCLEOTIDASE-RXN, EC 3.1.3.7
   Adenosine 3-5-bisphosphate + H2O → Phosphate + AMP  (cytosol)
   Genes: lpc:LPC_0858 or kst:KSMBR1_2007 or dal:Dalk_2742

26. rxn03282, EC 1.1.1.1
   5beta-Cholestane-3alpha,7alpha,26-triol + NAD ⇌ 3alpha,7alpha-Dihydroxy-5beta-cholestan-26-al + NADH + H+  (cytosol)
   Genes: reh:H16_B1699 or ret:RHE_CH02884 or rpb:RPB_1148

27. 3alpha,7alpha-Dihydroxy-5beta-cholestan-26-al:NAD+ oxidoreductase, EC 1.2.1.3
   H2O + NAD + 3alpha,7alpha-Dihydroxy-5beta-cholestan-26-al ⇌ 3alpha,7alpha-Dihydroxy-5beta-cholestanate + NADH + 2 H+  (cytosol)
   Genes: bxe:Bxe_A0172 or lpf:lpl1304

28. Acylphosphatase, EC 3.6.1.7
   H2O + 1,3-Bisphospho-D-glycerate → Phosphate + H+ + 3-Phosphoglycerate  (cytosol)
   Genes: lpo:LPO_1954 or pecq:AD017_30410

29. [enzyme]-S-sulfanylcysteine:tRNA-uridine sulfurtransferase(ATP-hydrolysing), EC 2.8.1.4
   tRNA uridine + C15812 + ATP ⇌ tRNA containing s2U + C15811 + PPi + AMP  (cytosol)
   Genes: lpc:LPC_0805

30. rxn03431, EC 1.1.2.8
   NA 1986 + Pyrroloquinoline-quinone → PQQH2 + 2-Propyn-1-al  (cytosol)
   Genes: bid:Bind_1201

31. 2-Propyn-1-al:NAD+ oxidoreductase, EC 1.2.1.3
   2-Propyn-1-al + H2O + NAD ⇌ Propynoate + NADH + 2 H+  (cytosol)
   Genes: bxe:Bxe_A0172 or lpf:lpl1304

32. tRNA containing 5-carboxymethylaminomethyl-2-thiouridine:oxygenoxidoreductase, EC 1.5.3.-
   tRNA containing cnm5s2U + H2O + O2 ⇌ tRNA containing 5-aminomethyl-2-thiouridine + H2O2 + Glyoxalate  (cytosol)
   Genes: lpc:LPC_0953

33. Alpha-Amylase, Amy3, Putative / 1,4-Alpha-D-Glucan Glucanohydrolase, Putative, EC 3.2.1.1
   Starch ⇌ Dextrin  (cytosol)
   Genes: lpc:LPC_1100 or lpn:lpg1671

34. Histidinol dehydrogenase, EC 1.1.1.23
   H2O + 2 NAD + L-Histidinol ⇌ 2 NADH + 3 H+ + L-Histidine  (cytosol)
   Genes: lpc:LPC_0666

35. 2-dehydro-L-idonate:NADP+ 5-oxidoreductase, EC 1.1.1.274
   2-Dehydro-D-galactonate + NADP ⇌ 2,5-diketo-D-gluconate + NADPH + H+  (cytosol)
   Genes: lae:LBAT_1511

36. NADH:(quinone-acceptor) oxidoreductase, EC 1.6.5.2
   Vitamin K + NADH + H+ ⇌ Reduced Vitamin K + NAD  (cytosol)
   Genes: dat:HRM2_16600 or lpc:LPC_2648 or esj:SJ05684_b55300

37. Dihydrolipoamide Dehydrogenase, EC 1.8.1.4
   NAD + Dihydrolipoamide ⇌ NADH + H+ + Lipoamide  (cytosol)
   Genes: lpn:lpg1502 or lpc:LPC_0921 or crs:FQB35_02735

38. PYRUVATEDECARB-RXN, EC 1.2.4.1
   Lipoamide + Pyruvate + H+ → S-Acetyldihydrolipoamide + CO2  (cytosol)
   Genes: lpc:LPC_0980 or lpn:lpg1559 or lpo:LPO_1517

39. 3-Methyl-2-Oxobutanoate:Lipoamide Oxidoreductase(Decarboxylating And Acceptor-2-Methylpropanoylating), EC 1.2.4.4
   H+ + 3-Methyl-2-oxobutanoate + Lipoamide → S-(2-Methylpropionyl)-dihydrolipoamide + CO2  (cytosol)
   Genes: rtr:RTCIAT899_CH13570 or nba:CUN60_05185 or phm:PSMK_10410 or lpc:LPC_0566

40. 2-oxoisovalerate dehydrogenase, putative / 3-methyl-2-oxobutanoate dehydrogenase, putative / branched-chain alpha-keto acid dehydrogenase E1 alpha subunit, putative, EC 1.2.4.4
   2-Oxo-3-methylvalerate + H+ + Lipoamide ⇌ S-(2-Methylbutanoyl)-dihydrolipoamide + CO2  (cytosol)
   Genes: rtr:RTCIAT899_CH13570 or nba:CUN60_05185 or phm:PSMK_10410 or lpc:LPC_0566

41. Pyridoxal-Dependent Decarboxylase Family Protein, EC 4.1.2.27
   Sphingosine 1-phosphate + 2 H+ ⇌ Phosphoethanolamine + Hexadecanal  (cytosol)
   Genes: lpc:LPC_1635

42. N-acyl-L-homoserine-lactone lactonohydrolase, EC 3.1.1.81
   N-Acyl-L-homoserine lactone + H2O ⇌ N-Acyl-L-homoserine + H+  (cytosol)
   Genes: ssil:SOLI23_18410

43. CTP:tRNA cytidylyltransferase, EC 2.7.7.72
   tRNA with a 3' cytidine + CTP ⇌ tRNA with a 3' CC + PPi + H+  (cytosol)
   Genes: bba:Bd1820 or lpc:LPC_0388 or tbd:Tbd_2360 or dae:Dtox_0608

44. ATP:tRNA adenylyltransferase, EC 2.7.7.72
   tRNA with a 3' CC + ATP ⇌ tRNA with a 3' CCA end + PPi + H+  (cytosol)
   Genes: bba:Bd1820 or lpc:LPC_0388 or tbd:Tbd_2360 or dae:Dtox_0608

45. UDP-N-acetyl-D-glucosamine:protein-O-beta-N-acetyl-D-glucosaminyl transferase, EC 2.4.1.255
   [Protein]-L-serine + UDP-N-acetylglucosamine ⇌ [Protein]-3-O-(N-acetyl-D-glucosaminyl)-L-serine + UDP  (cytosol)
   Genes: prm:EW15_0049

46. 1.3.1.10-RXN, EC 1.3.1.104, 1.3.1.39
   Acyl-[acyl-carrier protein] + NADP ⇌ trans-2,3-Dehydroacyl-[acyl-carrier protein] + NADPH + H+  (cytosol)
   Genes: lpu:LPE509_01331 or lpa:lpa_00572

47. (S)-2-Acetolactate pyruvate-lyase (carboxylating), EC 2.2.1.6
   Pyruvate + 2-Hydroxyethyl-ThPP ⇌ (2S)-2-hydroxy-2-methyl-3-oxobutanoate + TPP  (cytosol)
   Genes: rub:GBA63_11955

48. (S)-2-Aceto-2-hydroxybutanoate pyruvate-lyase (carboxylating), EC 2.2.1.6
   2-Oxobutyrate + 2-Hydroxyethyl-ThPP ⇌ 2-Aceto-2-hydroxybutanoate + TPP  (cytosol)
   Genes: rub:GBA63_11955

49. 2-Acetolactate pyruvate-lyase (carboxylating), EC 2.2.1.6
   Pyruvate + 2-Hydroxyethyl-ThPP ⇌ TPP + ALCTT  (cytosol)
   Genes: rub:GBA63_11955

50. Nicotinate Nucleotide Pyrophosphate Phosphoribosyltransferase Carboxylating
   3 Quinolinate + H+ + 5 PRPP → 13 CO + 6 PPi + 3 Nicotinate ribonucleotide  (cytosol)
   Genes: lpc:LPC_2488

51. Aconitate Hydratase, Glyoxysome, EC 4.2.1.3
   Citrate ⇌ Isocitrate  (cytosol)
   Genes: lpn:lpg1690 or hyf:DTO96_101282

52. tRNA-guanine:queuine tRNA-ribosyltransferase, EC 2.4.2.29
   Base Q + tRNA guanine ⇌ tRNA queuine + Guanine  (cytosol)
   Genes: psf:PSE_3210 or lpc:LPC_0405 or lpc:LPC_1486

53. Glucose 6-Phosphate Dehydrogenase (G6P-A), EC 1.1.1.49
   NADP + 6-O-phosphonato-alpha-D-glucopyranose ⇌ NADPH + H+ + 6-phospho-D-glucono-1-5-lactone  (cytosol)
   Genes: lpc:LPC_2927

54. ATP:adenylylsulfate 3'-phosphotransferase, EC 2.7.1.25
   Adenylylselenate + ATP ⇌ 3'-Phosphoadenylylselenate + ADP + H+  (cytosol)
   Genes: pmob:HG718_01310 or nde:NIDE0411 or nio:NITINOP_1277 or rpe:RPE_1761

55. methylamine:oxygen oxidoreductase (deaminating) (copper-containing), EC 1.4.3.21
   Methanamine + H2O + O2 → Formaldehyde + NH3 + H2O2  (cytosol)
   Genes: lpc:LPC_3213

56. xylitol:oxygen oxidoreductase, EC 1.1.3.41
   Xylitol + O2 → Xylose + H2O2  (cytosol)
   Genes: ahg:AHOG_13485

57. 2-Methyl-3-oxopropanoate:NAD+ oxidoreductase (CoA-propanoylating), EC 1.2.1.27
   3-Oxo-2-methylpropanoate + NAD + CoA ⇌ NADH + CO2 + Propionyl-CoA  (cytosol)
   Genes: lpc:LPC_0149

58. ethanol:quinone oxidoreductase, EC 1.1.5.5
   Ethanol + Q ⇌ Acetaldehyde + QH2  (cytosol)
   Genes: buz:AYM40_24795

59. Se-Adenosylselenohomocysteine hydrolase, EC 3.3.1.1
   Se-Adenosylselenohomocysteine + H2O ⇌ Selenohomocysteine + Adenosine  (cytosol)
   Genes: lpa:lpa_03113 or lpc:LPC_1505

60. Methanol Hydrogen Peroxide Oxidoreductase, EC 1.11.1.21, 1.11.1.6, 1.11.1.7
   H2O2 + Methanol → 2 H2O + Formaldehyde  (cytosol)
   Genes: lpc:LPC_0271 or lpc:LPC_2090 or rsa:RSal33209_0845

61. 4-(phosphonooxy)threonine:NAD oxidoreductase, EC 1.1.1.262
   NAD + 4-(Phosphonooxy)-threonine → NADH + CO2 + 3-Amino-2-oxopropyl phosphate  (cytosol)
   Genes: lpc:LPC_0378 or rhj:HZY79_12550

62. dTDPglucose 4-epimerase, EC 5.1.3.2
   dTDPglucose ⇌ dTDP-galactose  (cytosol)
   Genes: mru:mru_1413 or vta:A2985 or ppsc:EHS13_21720

63. 4-amino-4-deoxy-alpha-L-arabinopyranosyl ditrans,octacis-undecaprenyl phosphate:KDO2-lipid A 4-amino-4-deoxy-alpha-L-arabinopyranosyltransferase, EC 2.4.2.43
   kdo2-lipid a + Undecaprenyl phosphate alpha-L-Ara4N ⇌ alpha-Kdo-(2->4)-alpha-Kdo-(2->6)-[4-P-L-Ara4N]-lipid A + (2Z,6Z,10Z,14Z,18Z,22Z,26Z,30Z,34E,38E)-3,7,11,15,19,23,27,31,35,39,43-undecamethyltetratetraconta-2,6,10,14,18,22,26,30,34,38,42-undecaen-1-yl phosphate  (cytosol)
   Genes: glo:Glov_3271

64. Undecaprenyl Phosphate-Alpha-L-Ara4N Transferase, EC 2.4.2.43
   Lipid IV(A) + Undecaprenyl phosphate alpha-L-Ara4N ⇌ Lipid IIA + (2Z,6Z,10Z,14Z,18Z,22Z,26Z,30Z,34E,38E)-3,7,11,15,19,23,27,31,35,39,43-undecamethyltetratetraconta-2,6,10,14,18,22,26,30,34,38,42-undecaen-1-yl phosphate  (cytosol)
   Genes: glo:Glov_3271

65. Undecaprenyl Phosphate-Alpha-L-Ara4N Transferase, EC 2.4.2.43
   kdo2-lipid iva + Undecaprenyl phosphate alpha-L-Ara4N ⇌ 4'-alpha-L-Ara4N-alpha-KDO-(2->4)-alpha-KDO-(2->6)-lipid IVA + (2Z,6Z,10Z,14Z,18Z,22Z,26Z,30Z,34E,38E)-3,7,11,15,19,23,27,31,35,39,43-undecamethyltetratetraconta-2,6,10,14,18,22,26,30,34,38,42-undecaen-1-yl phosphate  (cytosol)
   Genes: glo:Glov_3271

66. (5-L-Glutamyl)-Peptide:Se-Methylselenocysteine 5-Glutamyltransferase, EC 2.3.2.2
   Se-Methylselenocysteine + (5-L-Glutamyl)-peptide ⇌ 5-L-Glutamyl-Se-methylselenocysteine + Peptide  (cytosol)
   Genes: amd:AMED_0106 or lpc:LPC_2751

67. gamma-glutamyltranspeptidase family protein, EC 2.3.2.2
   Leukotriene C4 + H2O ⇌ LTD4 + 2-Aminoglutaric acid  (cytosol)
   Genes: amd:AMED_0106 or lpc:LPC_2751

68. Gamma Glutamyl Beta Aminopropiononitrile Amidohydrolase
   2-Aminoglutaric acid + H+ + L-3-Cyanoalanine → gamma-Glutamyl-3-aminopropiononitrile + H2O + CO2  (cytosol)
   Genes: amd:AMED_0106 or lpc:LPC_2751

69. Sterol Nadph Oxygen Oxidoreductase 14 Methyl Cleaving
   2 Obtusifoliol + 2 NADPH + 3 O2 → 2 delta8,14 -Sterol + 2 H2O + 2 NADP + 2 Formate + 4 H+  (cytosol)
   Genes: rrz:CS378_20960

70. Lanosterol Nadph Oxygen Oxidoreductase 14 Methyl Cleaving
   2 Lanosterol + 2 NADPH + 3 O2 → 2 4,4-Dimethyl-5alpha-cholesta-8,14,24-trien-3beta-ol + 2 H2O + 2 NADP + 2 Formate + 4 H+  (cytosol)
   Genes: rrz:CS378_20960

71. Plastoquinol:oxidized-plastocyanin oxidoreductase, EC 1.10.9.1
   Plastoquinol-9 + 2 Oxidized plastocyanin ⇌ Plastoquinone A + 2 Reduced plastocyanin + 2 H+  (cytosol)
   Genes: deu:DBW_2723

72. Plastoquinol:oxidized-plastocyanin oxidoreductase, EC 1.10.9.1
   Plastoquinol-1 + 2 Oxidized plastocyanin ⇌ Plastoquinone-1 + 2 H+ + 2 Reduced plastocyanin  (cytosol)
   Genes: deu:DBW_2723

73. Atp:L-Selenomethione S-Adenosyltransferase, EC 2.5.1.6
   H2O + ATP + Selenomethionine ⇌ Se-Adenosylselenomethionine + Phosphate + PPi + H+  (cytosol)
   Genes: lph:LPV_2326

74. Cyanoglycoside glucohydrolase, EC 3.2.1.21
   Cyanoglycoside + H2O ⇌ Cyanohydrin + D-Glucose  (cytosol)
   Genes: lxy:O159_27230

75. Glycodeoxycholate amidohydrolase, EC 3.5.1.24
   Glycodeoxycholate + H2O ⇌ Deoxycholate + Glycine  (cytosol)
   Genes: mmed:Mame_02196

76. Taurodeoxycholate amidohydrolase, EC 3.5.1.24
   Taurodeoxycholate + H2O ⇌ Taurine + Deoxycholate  (cytosol)
   Genes: mmed:Mame_02196

77. Protein N6 Octanoyl Lysine Sulfur Sulfurtransferase
   Protein N6-(octanoyl)lysine + S-Adenosyl-L-methionine + 2 S ⇌ 5'-Deoxyadenosine + Protein N6-(lipoyl)lysine + L-Methionine + H+  (cytosol)
   Genes: lpc:LPC_2548

78. L-Phenylalanine,Tetrahydrobiopterin:Oxygen Oxidoreductase(4-Hydroxylating), EC 1.14.16.1
   O2 + L-Phenylalanine + Tetrahydrobiopterin → L-Tyrosine + 4a-Hydroxytetrahydrobiopterin  (cytosol)
   Genes: lpc:LPC_0492

79. 4a-hydroxytetrahydrobiopterin hydro-lyase, EC 4.2.1.96
   4a-Hydroxytetrahydrobiopterin ⇌ Dihydrobiopterin + H2O  (cytosol)
   Genes: lpn:lpg1999

80. R05659
   2-Inosose → D-2,3-Diketo 4-deoxy-epi-inositol + H2O  (cytosol)
   Genes: lpc:LPC_1079

81. DNA replication
   dATP + 0.5 dCTP + TTP + 0.5 dGTP + 4 ATP + H2O → DNA replication + 4 ADP + 4 Phosphate + PPi  (cytosol)

82. RNA transcription
   0.5 CTP + 0.5 UTP + 2 ATP + 0.5 GTP + H2O → RNA transcription + 2 ADP + 2 Phosphate + PPi  (cytosol)

83. Cofactor Pool
   0.005 Na+ + 0.005 Ca2+ + 0.005 BIOT + 0.005 PAN + 0.005 Pyridoxol + 0.005 Folate + 0.005 Nicotinamide + 0.005 ABEE + 0.005 Riboflavin + 0.005 Thiamin + 0.005 Co2+ + 0.005 Mn2+ + 0.005 Mg + 0.005 Fe2+ + 0.005 K+ + 0.005 Cl- + 0.005 Acetyl-CoA + 0.0005 CoA + 0.0005 FAD + 0.005 NAD + 0.005 NADH + 0.005 NADP + 0.005 NADPH + 0.005 ATP + 0.005 ADP + 0.5 Phosphate + 0.005 PPi + 0.005 GTP + 0.005 GDP → Cofactor Pool  (cytosol)

84. 4-amino-2-methyl-5-phosphomethylpyrimidine synthetase
   H2O + AIR → 2 Formate + 4 H+ + 4-Amino-5-phosphomethyl-2-methylpyrimidine  (cytosol)

85. glycerol-3-phosphate acyltransferase (C14:0), EC 2.3.1.15
   Glycerol-3-phosphate + Myristoyl-ACP → ACP + 1-tetradecanoyl-sn-glycerol 3-phosphate  (cytosol)

86. 1-tetradecanoyl-sn-glycerol 3-phosphate O-acyltransferase (n-C14:0), EC 2.3.1.51
   1-tetradecanoyl-sn-glycerol 3-phosphate + H+ + Myristoyl-ACP → 1,2-ditetradecanoyl-sn-glycerol 3-phosphate + ACP  (cytosol)

87. CDP-diacylglycerol synthetase (n-C14:0), EC 2.7.7.41
   1,2-ditetradecanoyl-sn-glycerol 3-phosphate + CTP → CDP-1,2-ditetradecanoylglycerol + PPi + H+  (cytosol)

88. Phosphatidylglycerol synthase (n-C14:0), EC 2.7.8.5
   Glycerol-3-phosphate + CDP-1,2-ditetradecanoylglycerol → CMP + Phosphatidylglycerophosphate ditetradecanoyl  (cytosol)

89. Phosphatidate phosphatase (n-C14:0), EC 3.1.3.4
   H2O + 1,2-ditetradecanoyl-sn-glycerol 3-phosphate → 1,2-Diacyl-sn-glycerol ditetradecanoyl + Phosphate + H+  (cytosol)

90. myristoyl-UDP-glucosyltransferase (monoglucosyl)
   UDP-glucose + 1,2-Diacyl-sn-glycerol ditetradecanoyl → UDP + Monoglucosyl-1,2 dimyristoylglycerol  (cytosol)

91. myristoyl-UDP-glucosyltransferase (diglucosyl)
   UDP-glucose + Monoglucosyl-1,2 dimyristoylglycerol → UDP + Diglucosyl-1,2 dimyristoylglycerol  (cytosol)

92. Glycerol-3-Phosphate: Acyl-Coa Acyltransferase (16:0), EC 2.3.1.15
   H+ + Glycerol-3-phosphate + Palmitoyl-CoA → CoA + 1-hexadecanoyl-sn-glycerol 3-phosphate  (cytosol)

93. palmitoyl-1-acylglycerol-3-phosphate O-acyltransferase, EC 2.3.1.51
   1-hexadecanoyl-sn-glycerol 3-phosphate + Palmitoyl-CoA → CoA + 1,2-dihexadecanoyl-sn-glycerol 3-phosphate  (cytosol)

94. Phosphatidate phosphatase (n-C16:0), EC 3.1.3.4
   1,2-dihexadecanoyl-sn-glycerol 3-phosphate + H2O → 1,2-Diacyl-sn-glycerol dihexadecanoyl + Phosphate + H+  (cytosol)

95. palmitoyl-UDP-glucosyltransferase (monoglucosyl)
   UDP-glucose + 1,2-Diacyl-sn-glycerol dihexadecanoyl → UDP + Monoglucosyl-1,2 dipalmitoylglycerol  (cytosol)

96. palmitoyl-UDP-glucosyltransferase (diglucosyl)
   UDP-glucose + Monoglucosyl-1,2 dipalmitoylglycerol → UDP + Diglucosyl-1,2 dipalmitoylglycerol  (cytosol)

97. CDP-diacylglycerol synthetase (n-C16:0), EC 2.7.7.41
   CTP + 1,2-dihexadecanoyl-sn-glycerol 3-phosphate → CDP-1,2-dihexadecanoylglycerol + PPi + H+  (cytosol)

98. Phosphatidylglycerol synthase (n-C16:0), EC 2.7.8.5
   Glycerol-3-phosphate + CDP-1,2-dihexadecanoylglycerol → CMP + Phosphatidylglycerophosphate dihexadecanoyl  (cytosol)

99. Hydrogen selenide:NADP+ oxidoreductase, EC 1.8.1.2
   3 H2O + 3 NADPH + Selenide → 3 NADP + 10 H+ + Selenite  (cytosol)

100. biotin carboxylase, EC 6.3.4.14
   Holo-[carboxylase] + ATP + H2CO3 ⇌ Carboxybiotin-carboxyl-carrier protein + ADP + Phosphate + H+  (cytosol)
   Genes: lpc:LPC_2881

101. Acetyl-Coa Carboxylase (Biotin-Dependent), EC 6.4.1.2
   Acetyl-CoA + Carboxybiotin-carboxyl-carrier protein ⇌ Malonyl-CoA + Holo-[carboxylase]  (cytosol)
   Genes: lpc:LPC_2507 or lph:LPV_1453

102. B-Ketoacyl Synthetase (Palmitate, N-C16:0)
   14 NADPH + Acetyl-CoA + 20 H+ + 7 Malonyl-CoA → 6 H2O + 14 NADP + 8 CoA + 7 CO2 + Palmitate  (cytosol)

Genes: lpc:LPC_0375, ngl:RG1141_CH40130, can:Cyan10605_3168, vai:BU251_08530, gba:J421_2715, slac:SKTS_20840, bmh:BMWSH_4307, mhor:MSHOH_2111, gsk:KN400_3320, gen:GM3709_169, chiz:HQ393_13125, tmo:TMO_2559, azi:AzCIB_3167, arp:NIES39_C01090, has:Halsa_0198, masw:AM586_12005, oac:Oscil6304_3421, sdr:SCD_n01506, pbq:C3V37_02295, lpc:LPC_3196, lpc:LPC_3193, lpc:LPC_3195, hhy:Halhy_4875, rhj:HZY79_01585, mfs:MFS40622_0212, thg:TCELL_1277, emi:Emin_1130, barc:AOA65_1722, lpc:LPC_3137, vei:Veis_0353, lpc:LPC_1824, lagg:B0E33_10030, llm:llmg_2331, lpc:LPC_2724, mzh:Mzhil_1631, dni:HX89_04425, pei:H9L10_09515, bmay:A7X70_03140, serw:FY030_05705, fbe:FF125_08875, lpc:LPC_0437, vcy:IX92_13820, brr:C1N80_05275, ssr:SALIVB_1124, lpn:lpg1999, lpc:LPC_2050, lpc:LPC_0858, kst:KSMBR1_2007, dal:Dalk_2742, reh:H16_B1699, ret:RHE_CH02884, rpb:RPB_1148, lpo:LPO_1954, pecq:AD017_30410, lpc:LPC_0980, lpn:lpg1559, lpo:LPO_1517, lpc:LPC_0805, bxe:Bxe_A0172, lpf:lpl1304, bid:Bind_1201, setc:CFSAN001921_24510, efe:EFER_1580, gxl:H845_1457, lpc:LPC_0953, lpc:LPC_2881, lpc:LPC_1100, lpn:lpg1671, lpc:LPC_0666, pfla:Pflav_073950, lpc:LPC_3266, lae:LBAT_1511, dat:HRM2_16600, lpc:LPC_2648, esj:SJ05684_b55300, lpn:lpg1502, lpc:LPC_0921, crs:FQB35_02735, lpc:LPC_1635, ssil:SOLI23_18410, bba:Bd1820, lpc:LPC_0388, tbd:Tbd_2360, dae:Dtox_0608, prm:EW15_0049, lpu:LPE509_01331, lpa:lpa_00572, rub:GBA63_11955, lpc:LPC_2488, lpn:lpg1690, hyf:DTO96_101282, psf:PSE_3210, lpc:LPC_0405, lpc:LPC_1486, lpc:LPC_2927, pmob:HG718_01310, nde:NIDE0411, nio:NITINOP_1277, rpe:RPE_1761, lpc:LPC_3213, ahg:AHOG_13485, lpc:LPC_0149, buz:AYM40_24795, lpc:LPC_2341, lpc:LPC_2342, lpa:lpa_03113, lpc:LPC_1505, lpc:LPC_0271, lpc:LPC_2090, rsa:RSal33209_0845, lpc:LPC_0378, rhj:HZY79_12550, mru:mru_1413, vta:A2985, ppsc:EHS13_21720, afl:Aflv_2200, glo:Glov_3271, amd:AMED_0106, lpc:LPC_2751, rtr:RTCIAT899_CH13570, nba:CUN60_05185, phm:PSMK_10410, lpc:LPC_0566, dpg:DESPIGER_1696, sauo:BV401_40730, rrz:CS378_20960, deu:DBW_2723, lph:LPV_2326, lxy:O159_27230, mmed:Mame_02196, lpc:LPC_2548, lpc:LPC_0492, lpc:LPC_2507, lph:LPV_1453, lpc:LPC_1079